Purine metabolism in an organism or community that the file does not name
Subsystem of iNbom (maureencarey/paradigm), a genome-scale metabolic model of an organism or community that the file does not name. It holds 6 reactions and 3 genes.
The model file names no subsystems; reactions are grouped by the subsystem or pathway that their identifiers have in BiGG, VMH, KEGG or MetaCyc, so a group may be only a fragment of its pathway.

1. Nucleoside diphosphate kinase  ATPIDP, EC 2.7.4.6
   ATP + IDP → ADP + ITP  (cytoplasm)

2. DGTP:pyruvate 2-O-phosphotransferase, cytosol, EC 2.7.1.40
   DGDP + H+ + Phosphoenolpyruvate → DGTP + Pyruvate  (cytoplasm)

3. Guanylate cyclase, EC 4.6.1.1, 4.6.1.2
   GTP → 3',5'-Cyclic GMP + H+ + Diphosphate  (cytoplasm)
   Genes: NBO_22g0006 or NBO_60g0009 or NBO_975g0002

4. DATP:pyruvate O2-phosphotransferase Purine metabolism EC:2.7.1.40
   DADP + H+ + Phosphoenolpyruvate → DATP + Pyruvate  (cytoplasm)

5. ATP:dGDP phosphotransferase, mitochondria, EC 2.7.4.6
   ATP + DGDP + H+ → ADP + DGTP  (cytoplasm)

6. ATP:GDP phosphotransferase, mitochondria, EC 2.7.4.6
   ATP + GDP + H+ → ADP + GTP  (cytoplasm)